D-Alanine metabolism in an organism or community that the file does not name
Subsystem of allOutput (diCenzo-GC/S_meliloti_pSymA_swapping), a genome-scale metabolic model of an organism or community that the file does not name. It holds 3 reactions and 5 genes.
The model file names no subsystems; reactions are grouped by the subsystem or pathway that their identifiers have in BiGG, VMH, KEGG or MetaCyc, so a group may be only a fragment of its pathway.

1. L-Alanine racemase, EC 5.1.1.1
   L-Alanine ⇌ D-Alanine  (cytosol)
   Genes: Annotation_Ak83.CDS.11740

2. D-Alanine:2-oxoglutarate aminotransferase, EC 2.6.1.21
   2-Oxoglutarate + D-Alanine ⇌ Pyruvate + D-Glutamate  (cytosol)
   Genes: Annotation_Ak83.CDS.8026 or Annotation_Ak83.CDS.12082

3. D-AlanineD-Alanine ligase (ADP-forming), EC 6.3.2.4
   ATP + 2 D-Alanine → H+ + Phosphate + ADP + Ala-Ala  (cytosol)
   Genes: Annotation_Ak83.CDS.12958 or (Annotation_Ak83.CDS.7596)

Genes: Annotation_Ak83.CDS.11740, Annotation_Ak83.CDS.8026, Annotation_Ak83.CDS.12082, Annotation_Ak83.CDS.12958, Annotation_Ak83.CDS.7596